bin_015 (David-Lee86/min-com-choc): thiamine salvage II
Organism: an organism or community that the file does not name
3 reactions and 4 genes.

1. ATP:4-methyl-5-(2-hydroxyethyl)-thiazole 2-phosphotransferase
   ATP + 5-(2-hydroxyethyl)-4-methylthiazole -> H+ + ADP + 4-methyl-5-(2-phosphooxyethyl)thiazole  (cytosol)

2. 2-Methyl-4-amino-5-hydroxymethylpyrimidine-diphosphate:4-methyl-5-
   4-methyl-5-(2-phosphooxyethyl)thiazole + 4-amino-2-methyl-5-(diphosphooxymethyl)pyrimidine + H+ -> thiamine phosphate + diphosphate  (cytosol)
   Genes: (bin_015_contig20_5292_5528_-) or (bin_015_contig20_5599_5898_-)

3. ATP:thiamin-phosphate phosphotransferase
   thiamine phosphate + ATP -> thiamine diphosphate + ADP  (cytosol)
   Genes: (bin_015_contig16_24710_25057_-) or (bin_015_contig16_25156_25560_-)